EMBL GEMs Pseudomonas putida PA14H7: Purine metabolism
Organism: Pseudomonas putida PA14H7
4 reactions and 2 genes.
The model file names no subsystems; reactions are grouped by the subsystem or pathway that their identifiers have in BiGG, VMH, KEGG or MetaCyc, so a group may be only a fragment of its pathway.

1. Allantoin transport in via proton symport
   Allantoin [extracellular space] + H+ [extracellular space] <=> Allantoin [cytosol] + H+ [cytosol]
   Genes: WP_038995925.1

2. Deoxyadenosine kinase, EC 2.7.1.76
   ATP + Deoxyadenosine => ADP + DAMP + H+  (cytosol)

3. Deoxyguanosine kinase, EC 2.7.1.113, 2.7.1.145, 2.7.1.74
   ATP + Deoxyguanosine => ADP + DGMP + H+  (cytosol)

4. Gnnuc, EC 3.2.2.8
   Guanosine + H2O => Guanine + D-Ribose  (cytosol)
   Genes: WP_038994574.1